Brassinosteroid biosynthesis in Parvibaculum lavamentivorans (strain DS-1 / DSM 13023 / NCIMB 13966)
Subsystem of Path2Models BMID000000141938, a genome-scale metabolic model of Parvibaculum lavamentivorans (strain DS-1 / DSM 13023 / NCIMB 13966). It holds 1 reaction and 1 gene.
The model assigns no subsystems; reactions are grouped by the KEGG pathway of their KEGG reaction, so a group may be only a fragment of its pathway. Arrows are two-way because the pipeline did not curate directions.

reaction | equation | compartment | EC | gene rule | PMID
MNXR17287_i: 3-beta-hydroxysteroid dehydrogenase | H(+) + NADH(2-) + campest-4-en-3-one <=> campest-4-en-3beta-ol + NAD(+) | intracellular | 1.1.1.-, 1.1.1.145 | MetaCyc_GHQA_1524_MONOMER | -